One subsystem of Lactobacillus plantarum strain DF (Tjmoutinho/Lactobacillus), a genome-scale metabolic model of Lactiplantibacillus plantarum: 4 reactions and 2 genes.
The model file names no subsystems; reactions are grouped by the subsystem or pathway that their identifiers have in BiGG, VMH, KEGG or MetaCyc, so a group may be only a fragment of its pathway.

- H2O + NAD + Geranial <-> NADH + 2 H+ + Geranic acid in the cytosol. rxn07875 (EC 1.2.1.-, 1.2.1.86), encoded by 1590_._288_._peg_._2036.
- 3-Hydroxy-3-(4-methylpent-3-en-1-yl)glutaryl-CoA <-> Acetate + 7-Methyl-3-oxo-6-octenoyl-CoA in the cytosol. 3-hydroxy-3-(4-methylpent-3-en-1-yl)glutaryl-CoA acetate-lyase (7-methyl-3-oxooct-6-enoyl-CoA-forming) (EC 4.1.3.26, 4.1.3.4), encoded by 1590_._288_._peg_._1206.
- H2O + NAD + (R)-(+)-Citronellal <-> NADH + 2 H+ + Citronellate in the cytosol. rxn07876 (EC 1.2.1.-), encoded by 1590_._288_._peg_._2036.
- H2O + NAD + (S)-(-)-Citronellal <-> NADH + 2 H+ + Citronellate in the cytosol. rxn07885 (EC 1.2.1.-), encoded by 1590_._288_._peg_._2036.

Genes: 1590_._288_._peg_._2036, 1590_._288_._peg_._1206

Subsystem: Geraniol degradation